Pathway: Fructose and mannose metabolism - Edwardsiella piscicida C07-087
KEGG pathway etc00051
Organism: Edwardsiella piscicida C07-087 (Prokaryotes > Bacteria > Enterobacteria > Edwardsiella)
Derived from the reference map by orthology, which does not show that the pathway is active here.
Class: Metabolism > Carbohydrate metabolism

Reactions
D-Fructose 6-phosphate <=> D-Mannose 6-phosphate. D-Mannose 6-phosphate <=> D-Fructose 6-phosphate (R00772, EC 5.3.1.8). Catalysed by mannose-6-phosphate isomerase: ETAC_07840.
D-Fructose => D-Fructose 6-phosphate. ATP + D-Fructose <=> ADP + D-Fructose 6-phosphate (R00760, EC 2.7.1.4). Catalysed by fructokinase: ETAC_05125.
D-Fructose 6-phosphate => D-Fructose 1,6-bisphosphate. ATP + D-Fructose 6-phosphate <=> ADP + D-Fructose 1,6-bisphosphate (R00756, EC 2.7.1.11). Catalysed by 6-phosphofructokinase 1: ETAC_16370; 6-phosphofructokinase 2: ETAC_08365.
D-Fructose 1,6-bisphosphate => D-Fructose 6-phosphate. D-Fructose 1,6-bisphosphate + H2O <=> D-Fructose 6-phosphate + Orthophosphate (R00762, EC 3.1.3.11). Catalysed by fructose-1,6-bisphosphatase II: glpX (ETAC_16335); fructose-1,6-bisphosphatase I: ETAC_01685.
D-Fructose 1,6-bisphosphate <=> D-Glyceraldehyde 3-phosphate. D-Fructose 1,6-bisphosphate <=> Glycerone phosphate + D-Glyceraldehyde 3-phosphate (R01068, EC 4.1.2.13). Catalysed by fructose-bisphosphate aldolase, class II: ETAC_14225.
D-Glyceraldehyde 3-phosphate <=> Glycerone phosphate (R01015, EC 5.3.1.1). Catalysed by triosephosphate isomerase (TIM): ETAC_16365.
D-Fructose 1-phosphate <=> Glycerone phosphate + D-Glyceraldehyde (R02568, EC 4.1.2.13). Catalysed by fructose-bisphosphate aldolase, class II: ETAC_14225.
D-Fructose 1-phosphate => D-Fructose 1,6-bisphosphate. ATP + D-Fructose 1-phosphate <=> ADP + D-Fructose 1,6-bisphosphate (R13203, EC 2.7.1.56). Catalysed by 1-phosphofructokinase: fruK (ETAC_10870).
D-Fructose => D-Fructose 1-phosphate. Protein N(pi)-phospho-L-histidine + D-Fructose <=> Protein histidine + D-Fructose 1-phosphate (R03232, EC 2.7.1.202). Catalysed by fructose PTS system EIIBC or EIIC component: ETAC_10865.
D-Mannose => D-Mannose 6-phosphate. Protein N(pi)-phospho-L-histidine + D-Mannose <=> Protein histidine + D-Mannose 6-phosphate (R02630, EC 2.7.1.191). Catalysed by mannose PTS system EIIAB component: ETAC_07320; mannose PTS system EIIC component: ETAC_07315; mannose PTS system EIID component: ETAC_07310.
L-Fucose <=> L-Fuculose (R03163, EC 5.3.1.25, 5.3.1.3). Catalysed by L-fucose/D-arabinose isomerase: fucI (ETAC_01240).
L-Fuculose => L-Fuculose 1-phosphate. ATP + L-Fuculose <=> ADP + L-Fuculose 1-phosphate (R03241, EC 2.7.1.51). Catalysed by L-fuculokinase: ETAC_01235.
L-Fuculose 1-phosphate => (S)-Lactaldehyde + Glycerone phosphate. L-Fuculose 1-phosphate <=> Glycerone phosphate + (S)-Lactaldehyde (R02262, EC 4.1.2.17). Catalysed by L-fuculose-phosphate aldolase: ETAC_01255.
D-Allose 6-phosphate <=> D-Allulose 6-phosphate (R09030, EC 5.3.1.6). Catalysed by ribose 5-phosphate isomerase B: ETAC_05350.
alpha-L-Fucopyranose <=> beta-L-Fucopyranose (R10764, EC 5.1.3.29). Catalysed by L-fucose mutarotase: fucU (ETAC_01230).
D-Mannitol 1-phosphate <=> Mannitol. D-Mannitol 1-phosphate + H2O <=> Mannitol + Orthophosphate (R02167, EC 3.1.3.22). Catalysed by mannitol-1-/sugar-/sorbitol-6-phosphatase: ETAC_02770, ETAC_11315; mannitol-1-/sugar-/sorbitol-6-/2-deoxyglucose-6-phosphatase: ETAC_07375.

Compounds on the reference map, across all species
D-Fructose 6-phosphate; D-Fructose; GDP-mannose; Glycerone phosphate; D-Glyceraldehyde 3-phosphate; D-Mannose; (S)-Lactate; L-Sorbose; alpha-D-Glucose; D-Mannose 6-phosphate; GDP-L-fucose; D-Fructose 1,6-bisphosphate; Mannitol; (S)-Lactaldehyde; Mannan; L-Rhamnose; D-Glyceraldehyde; D-Mannose 1-phosphate; D-Mannitol 1-phosphate; beta-D-Fructose 2,6-bisphosphate; D-Sorbitol; L-Rhamnulose; GDP-D-mannuronate; L-Fucose; D-Fructose 1-phosphate; Sorbitol 6-phosphate; L-Fuculose 1-phosphate; L-Rhamnulose 1-phosphate; GDP-4-dehydro-6-deoxy-D-mannose; Fructan; D-Allose; L-Fuconate; L-Fuculose; (Alginate)n; L-Rhamnonate; L-Rhamnofuranose; 1,4-beta-D-Mannan; Sorbose 1-phosphate; D-Allose 6-phosphate; GDP-6-deoxy-D-talose; L-Fucose 1-phosphate; L-Rhamnono-1,4-lactone; GDP-6-deoxy-D-mannose; beta-D-Fructose 2-phosphate; 2-Dehydro-3-deoxy-L-fuconate; 2-Dehydro-3-deoxy-L-rhamnonate; (beta-D-Mannuronate)n; Oligouronide with 4-deoxy-alpha-L-erythro-hex-4-enopyranuronosyl group; ADP-mannose; 2-(alpha-D-Mannosyl)-3-phosphoglycerate; 2-O-(alpha-D-Mannosyl)-D-glycerate; L-Fucono-1,5-lactone; D-Allulose 6-phosphate; 2,4-Diketo-3-deoxy-L-fuconate; beta-L-Fucopyranose

Related pathways
Glycolysis / Gluconeogenesis; Galactose metabolism; Ascorbate and aldarate metabolism; Amino sugar and nucleotide sugar metabolism; Pyruvate metabolism
